Cholesterol metabolism in an organism or community that the file does not name
Subsystem of Aliivibrio_sp_A2_bc49_testmultiplegenomes (TheMEMOLab/SalmonMicrobialGenomeAtlas_SMGA), a genome-scale metabolic model of an organism or community that the file does not name. It holds 5 reactions and 4 genes.

- Dimethylallyl diphosphate + Isopentenyl diphosphate -> Geranyl diphosphate + Diphosphate in the cytosol. Dimethylallyltranstransferase (EC 2.5.1.1), encoded by Aliivibrio_sp._A2_bc49__testmultiplegenomes.RAST.CDS.1674.
- Geranyl diphosphate + Isopentenyl diphosphate -> Farnesyl diphosphate + Diphosphate in the cytosol. Geranyltranstransferase (EC 2.5.1.10), encoded by Aliivibrio_sp._A2_bc49__testmultiplegenomes.RAST.CDS.1674.
- Farnesyl diphosphate + Isopentenyl diphosphate -> Diphosphate + trans,trans,cis-Geranylgeranyl diphosphate in the cytosol. Farnesyltranstransferase (Trans, Trans, Cis-Geranylgeranyl Diphosphate-Generating) (EC 2.5.1.-), encoded by Aliivibrio_sp._A2_bc49__testmultiplegenomes.RAST.CDS.293.
- Farnesyl diphosphate + 5 Isopentenyl diphosphate -> all-trans-Octaprenyl diphosphate + 5 Diphosphate in the cytosol. Octaprenyl pyrophosphate synthase (EC 2.5.1.90), encoded by Aliivibrio_sp._A2_bc49__testmultiplegenomes.RAST.CDS.2148.
- Coenzyme A + (R)-mevalonate + 2 Nicotinamide adenine dinucleotide phosphate <-> 2 proton + Hydroxymethylglutaryl-CoA + 2 Nicotinamide adenine dinucleotide phosphate - reduced in the cytosol. (R)-Mevalonate:NADP+ Oxidoreductase (Coa Acylating), encoded by Aliivibrio_sp._A2_bc49__testmultiplegenomes.RAST.CDS.3783.

Genes: Aliivibrio_sp._A2_bc49__testmultiplegenomes.RAST.CDS.1674, Aliivibrio_sp._A2_bc49__testmultiplegenomes.RAST.CDS.293, Aliivibrio_sp._A2_bc49__testmultiplegenomes.RAST.CDS.2148, Aliivibrio_sp._A2_bc49__testmultiplegenomes.RAST.CDS.3783